D-Glutamine and D-glutamate metabolism in Limosilactobacillus fermentum
Subsystem of Lactobacillus fermentum strain SNUV175 (Tjmoutinho/Lactobacillus), a genome-scale metabolic model of Limosilactobacillus fermentum. It holds 3 reactions and 3 genes.
The model file names no subsystems; reactions are grouped by the subsystem or pathway that their identifiers have in BiGG, VMH, KEGG or MetaCyc, so a group may be only a fragment of its pathway.

1. glutamate racemase (rxn00193_c), EC 5.1.1.3
   L-Glutamate <=> D-Glutamate  (cytosol)
   Genes: 1613_._127_._peg_._465 or 1613_._127_._peg_._2264

2. UDP-N-acetylmuramoyl-L-alanine:D-glutamate ligase(ADP-forming) (rxn02008_c), EC 6.3.2.9
   ATP + D-Glutamate + UDP-N-acetylmuramoyl-L-alanine => ADP + Phosphate + H+ + UDP-N-acetylmuramoyl-L-alanyl-D-glutamate  (cytosol)
   Genes: 1613_._127_._peg_._350

3. UDP-N-acetylmuramate:L-alanine ligase (ADP-forming) (rxn02286_c), EC 6.3.2.8
   ATP + L-Alanine + UDP-MurNAc => ADP + Phosphate + H+ + UDP-N-acetylmuramoyl-L-alanine  (cytosol)

Genes: 1613_._127_._peg_._350, 1613_._127_._peg_._465, 1613_._127_._peg_._2264